AGORA2 Clostridium clostridioforme CM201: Fatty acid synthesis
Organism: Clostridium clostridioforme CM201
98 reactions and 17 genes.

- proton + Malonyl-[acyl-carrier protein] + Octanoyl-ACP (n-C8:0ACP) => 3-Oxodecanoyl-[acyl-carrier protein] + acyl carrier protein + Carbon dioxide in the cytosol. 3-oxoacyl-[acyl-carrier-protein] synthase (n-C10:0) (EC 2.3.1.41), encoded by g.32465.CDS.1285 and g.32465.CDS.1122.
- 3-Oxodecanoyl-[acyl-carrier protein] + proton + Nicotinamide adenine dinucleotide phosphate - reduced <=> (R)-3-Hydroxydecanoyl-[acyl-carrier protein] + Nicotinamide adenine dinucleotide phosphate in the cytosol. 3-oxoacyl-[acyl-carrier-protein] reductase (n-C10:0) (EC 1.1.1.100), encoded by g.32465.CDS.2154 or g.32465.CDS.2689 or g.32465.CDS.4397 or g.32465.CDS.1930 or g.32465.CDS.1441 or g.32465.CDS.1067 or g.32465.CDS.2088 or g.32465.CDS.4231.
- 10-methyl-undecanoyl-ACP + proton + Malonyl-[acyl-carrier protein] => 12-methyl-3-oxo-tridecanoyl-ACP + acyl carrier protein + Carbon dioxide in the cytosol. 10-methyl-undecanoyl-ACPmalonyl-[acyl-carrier-protein] C-acyltransferase (decarboxylating) (EC 2.3.1.41), encoded by g.32465.CDS.1122 and g.32465.CDS.1285.
- 12-methyl-3-oxo-tridecanoyl-ACP + proton + Nicotinamide adenine dinucleotide phosphate - reduced <=> 12-methyl-3-hydroxy-tridecanoyl-ACP + Nicotinamide adenine dinucleotide phosphate in the cytosol. 12-methyl-3-oxo-tridecanoyl-ACPNADP+ oxidoreductase (EC 1.1.1.100), encoded by g.32465.CDS.2154 or g.32465.CDS.2689 or g.32465.CDS.4397 or g.32465.CDS.1930 or g.32465.CDS.1441 or g.32465.CDS.1067 or g.32465.CDS.2088 or g.32465.CDS.4231.
- Decanoyl-ACP (n-C10:0ACP) + proton + Malonyl-[acyl-carrier protein] => 3-Oxododecanoyl-[acyl-carrier protein] + acyl carrier protein + Carbon dioxide in the cytosol. 3-oxoacyl-[acyl-carrier-protein] synthase (n-C12:0) (EC 2.3.1.41), encoded by g.32465.CDS.1285 and g.32465.CDS.1122.
- 3-Oxododecanoyl-[acyl-carrier protein] + proton + Nicotinamide adenine dinucleotide phosphate - reduced <=> (R)-3-Hydroxydodecanoyl-[acyl-carrier protein] + Nicotinamide adenine dinucleotide phosphate in the cytosol. 3-oxoacyl-[acyl-carrier-protein] reductase (n-C12:0) (EC 1.1.1.100), encoded by g.32465.CDS.4397 or g.32465.CDS.2154 or g.32465.CDS.2689 or g.32465.CDS.1441 or g.32465.CDS.1930 or g.32465.CDS.1067 or g.32465.CDS.4231 or g.32465.CDS.2088.
- 12-methyl-tridecanoyl-ACP + proton + Malonyl-[acyl-carrier protein] => 14-methyl-3-oxo-pentadecanoyl-ACP + acyl carrier protein + Carbon dioxide in the cytosol. 12-methyl-tridecanoyl-ACPmalonyl-[acyl-carrier-protein] C-acyltransferase (decarboxylating) (EC 2.3.1.41), encoded by g.32465.CDS.1122 and g.32465.CDS.1285.
- 14-methyl-3-oxo-pentadecanoyl-ACP + proton + Nicotinamide adenine dinucleotide phosphate - reduced <=> 14-methyl-3-hydroxy-pentadecanoyl-ACP + Nicotinamide adenine dinucleotide phosphate in the cytosol. 14-methyl-3-oxo-pentadecanoyl-ACPNADP+ oxidoreductase (EC 1.1.1.100), encoded by g.32465.CDS.1930 or g.32465.CDS.1441 or g.32465.CDS.2154 or g.32465.CDS.2689 or g.32465.CDS.4397 or g.32465.CDS.2088 or g.32465.CDS.4231 or g.32465.CDS.1067.
- Dodecanoyl-ACP (n-C12:0ACP) + proton + Malonyl-[acyl-carrier protein] => 3-Oxotetradecanoyl-[acyl-carrier protein] + acyl carrier protein + Carbon dioxide in the cytosol. 3-oxoacyl-[acyl-carrier-protein] synthase (n-C14:0) (EC 2.3.1.41), encoded by g.32465.CDS.1122 and g.32465.CDS.1285.
- 3-Oxotetradecanoyl-[acyl-carrier protein] + proton + Nicotinamide adenine dinucleotide phosphate - reduced <=> (R)-3-Hydroxytetradecanoyl-[acyl-carrier protein] + Nicotinamide adenine dinucleotide phosphate in the cytosol. 3-oxoacyl-[acyl-carrier-protein] reductase (n-C14:0) (EC 1.1.1.100), encoded by g.32465.CDS.1441 or g.32465.CDS.1930 or g.32465.CDS.4397 or g.32465.CDS.2154 or g.32465.CDS.2689 or g.32465.CDS.4231 or g.32465.CDS.2088 or g.32465.CDS.1067.
- proton + Malonyl-[acyl-carrier protein] + Myristoyl-ACP (n-C14:0ACP) => 3-Oxohexadecanoyl-[acyl-carrier protein] + acyl carrier protein + Carbon dioxide in the cytosol. 3-oxoacyl-[acyl-carrier-protein] synthase (n-C16:0) (EC 2.3.1.41), encoded by g.32465.CDS.1285 and g.32465.CDS.1122.
- 3-Oxohexadecanoyl-[acyl-carrier protein] + proton + Nicotinamide adenine dinucleotide phosphate - reduced <=> R-3-hydroxypalmitoyl-[acyl-carrier protein] + Nicotinamide adenine dinucleotide phosphate in the cytosol. 3-oxoacyl-[acyl-carrier-protein] reductase (n-C16:0) (EC 1.1.1.100), encoded by g.32465.CDS.4397 or g.32465.CDS.2154 or g.32465.CDS.2689 or g.32465.CDS.1441 or g.32465.CDS.1930 or g.32465.CDS.1067 or g.32465.CDS.4231 or g.32465.CDS.2088.
- proton + Malonyl-[acyl-carrier protein] + Palmitoyl-ACP (n-C16:0ACP) => 3-Oxooctadecanoyl-[acyl-carrier protein] + acyl carrier protein + Carbon dioxide in the cytosol. 3-oxoacyl-[acyl-carrier-protein] synthase (n-C18:0) (EC 2.3.1.41), encoded by g.32465.CDS.1122 and g.32465.CDS.1285.
- 3-Oxooctadecanoyl-[acyl-carrier protein] + proton + Nicotinamide adenine dinucleotide phosphate - reduced <=> (R)-3-Hydroxyoctadecanoyl-[acyl-carrier protein] + Nicotinamide adenine dinucleotide phosphate in the cytosol. 3-oxoacyl-[acyl-carrier-protein] reductase (n-C18:0) (EC 1.1.1.100), encoded by g.32465.CDS.1441 or g.32465.CDS.1930 or g.32465.CDS.4397 or g.32465.CDS.2689 or g.32465.CDS.2154 or g.32465.CDS.4231 or g.32465.CDS.2088 or g.32465.CDS.1067.
- 2-methylpropionyl-ACP,isobutyryl-ACP + proton + Malonyl-[acyl-carrier protein] => 4-methyl-3-oxo-pentanoyl-ACP + acyl carrier protein + Carbon dioxide in the cytosol. 2-methylpropionyl-ACPmalonyl-[acyl-carrier-protein] C-acyltransferase (decarboxylating) (EC 2.3.1.41), encoded by g.32465.CDS.1285 and g.32465.CDS.1122.
- 4-methyl-3-oxo-pentanoyl-ACP + proton + Nicotinamide adenine dinucleotide phosphate - reduced <=> 4-methyl-3-hydroxy-pentanoyl-ACP + Nicotinamide adenine dinucleotide phosphate in the cytosol. 4-methyl-3-oxo-pentanoyl-ACPNADP+ oxidoreductase (EC 1.1.1.100), encoded by g.32465.CDS.1441 or g.32465.CDS.1930 or g.32465.CDS.4397 or g.32465.CDS.2154 or g.32465.CDS.2689 or g.32465.CDS.4231 or g.32465.CDS.2088 or g.32465.CDS.1067.
- 3-methylbutanoyl-ACP,isovaleryl-ACP + proton + Malonyl-[acyl-carrier protein] => 5-methyl-3-oxo-hexanoyl-ACP + acyl carrier protein + Carbon dioxide in the cytosol. 3-methylbutanoyl-ACPmalonyl-[acyl-carrier-protein] C-acyltransferase (decarboxylating) (EC 2.3.1.41), encoded by g.32465.CDS.1285 and g.32465.CDS.1122.
- 5-methyl-3-oxo-hexanoyl-ACP + proton + Nicotinamide adenine dinucleotide phosphate - reduced <=> 5-methyl-3-hydroxy-hexanoyl-ACP + Nicotinamide adenine dinucleotide phosphate in the cytosol. 5-methyl-3-oxo-hexanoyl-ACPNADP+ oxidoreductase (EC 1.1.1.100), encoded by g.32465.CDS.1930 or g.32465.CDS.1441 or g.32465.CDS.2154 or g.32465.CDS.2689 or g.32465.CDS.4397 or g.32465.CDS.2088 or g.32465.CDS.4231 or g.32465.CDS.1067.
- 5-methyl-3-hydroxy-hexanoyl-ACP => 5-methyl-trans-hex-2-enoyl-ACP + Water in the cytosol. 5-methyl-3-hydroxy-hexanoyl-ACP hydro-lyase (EC 4.2.1.59), no gene assigned.
- 5-methyl-trans-hex-2-enoyl-ACP + proton + Nicotinamide adenine dinucleotide - reduced => 5-methyl-hexanoyl-ACP + Nicotinamide adenine dinucleotide in the cytosol. 5-methyl-trans-hex-2-enoyl-ACPNAD+ oxidoreductase (A-specific) (EC 1.3.1.9), no gene assigned.
- 5-methyl-hexanoyl-ACP + proton + Malonyl-[acyl-carrier protein] => 7-methyl-3-oxo-octanoyl-ACP + acyl carrier protein + Carbon dioxide in the cytosol. 5-methyl-hexanoyl-ACPmalonyl-[acyl-carrier-protein] C-acyltransferase (decarboxylating) (EC 2.3.1.41), encoded by g.32465.CDS.1122 and g.32465.CDS.1285.
- 7-methyl-3-oxo-octanoyl-ACP + proton + Nicotinamide adenine dinucleotide phosphate - reduced <=> 7-methyl-3-hydroxy-octanoyl-ACP + Nicotinamide adenine dinucleotide phosphate in the cytosol. 7-methyl-3-oxo-octanoyl-ACPNADP+ oxidoreductase (EC 1.1.1.100), encoded by g.32465.CDS.4231 or g.32465.CDS.2088 or g.32465.CDS.1067 or g.32465.CDS.1441 or g.32465.CDS.1930 or g.32465.CDS.4397 or g.32465.CDS.2154 or g.32465.CDS.2689.
- 7-methyl-3-hydroxy-octanoyl-ACP => 7-methyl-trans-oct-2-enoyl-ACP + Water in the cytosol. 7-methyl-3-hydroxy-octanoyl-ACP hydro-lyase (EC 4.2.1.59), no gene assigned.
- 7-methyl-trans-oct-2-enoyl-ACP + proton + Nicotinamide adenine dinucleotide - reduced => 7-methyl-octanoyl-ACP + Nicotinamide adenine dinucleotide in the cytosol. 7-methyl-trans-oct-2-enoyl-ACPNAD+ oxidoreductase (A-specific) (EC 1.3.1.9), no gene assigned.
- 7-methyl-octanoyl-ACP + proton + Malonyl-[acyl-carrier protein] => 9-methyl-3-oxo-decanoyl-ACP + acyl carrier protein + Carbon dioxide in the cytosol. 7-methyl-octanoyl-ACPmalonyl-[acyl-carrier-protein] C-acyltransferase (decarboxylating) (EC 2.3.1.41), encoded by g.32465.CDS.1285 and g.32465.CDS.1122.
- 9-methyl-3-oxo-decanoyl-ACP + proton + Nicotinamide adenine dinucleotide phosphate - reduced <=> 9-methyl-3-hydroxy-decanoyl-ACP + Nicotinamide adenine dinucleotide phosphate in the cytosol. 9-methyl-3-oxo-decanoyl-ACPNADP+ oxidoreductase (EC 1.1.1.100), encoded by g.32465.CDS.2689 or g.32465.CDS.2154 or g.32465.CDS.4397 or g.32465.CDS.1930 or g.32465.CDS.1441 or g.32465.CDS.1067 or g.32465.CDS.2088 or g.32465.CDS.4231.
- 9-methyl-3-hydroxy-decanoyl-ACP => 9-methyl-trans-dec-2-enoyl-ACP + Water in the cytosol. 9-methyl-3-hydroxy-decanoyl-ACP hydro-lyase (EC 4.2.1.59), no gene assigned.
- 9-methyl-trans-dec-2-enoyl-ACP + proton + Nicotinamide adenine dinucleotide - reduced => 9-methyl-decanoyl-ACP + Nicotinamide adenine dinucleotide in the cytosol. 9-methyl-trans-dec-2-enoyl-ACPNAD+ oxidoreductase (A-specific) (EC 1.3.1.9), no gene assigned.
- 9-methyl-decanoyl-ACP + proton + Malonyl-[acyl-carrier protein] => 11-methyl-3-oxo-dodecanoyl-ACP + acyl carrier protein + Carbon dioxide in the cytosol. 9-methyl-decanoyl-ACPmalonyl-[acyl-carrier-protein] C-acyltransferase (decarboxylating) (EC 2.3.1.41), encoded by g.32465.CDS.1285 and g.32465.CDS.1122.
- 11-methyl-3-oxo-dodecanoyl-ACP + proton + Nicotinamide adenine dinucleotide phosphate - reduced <=> 11-methyl-3-hydroxy-dodecanoyl-ACP + Nicotinamide adenine dinucleotide phosphate in the cytosol. 11-methyl-3-oxo-dodecanoyl-ACPNADP+ oxidoreductase (EC 1.1.1.100), encoded by g.32465.CDS.1930 or g.32465.CDS.1441 or g.32465.CDS.2154 or g.32465.CDS.2689 or g.32465.CDS.4397 or g.32465.CDS.2088 or g.32465.CDS.4231 or g.32465.CDS.1067.
- 11-methyl-3-hydroxy-dodecanoyl-ACP => 11-methyl-trans-dodec-2-enoyl-ACP + Water in the cytosol. 11-methyl-3-hydroxy-dodecanoyl-ACP hydro-lyase (EC 4.2.1.59), no gene assigned.
- 11-methyl-trans-dodec-2-enoyl-ACP + proton + Nicotinamide adenine dinucleotide - reduced => 11-methyl-dodecanoyl-ACP + Nicotinamide adenine dinucleotide in the cytosol. 11-methyl-trans-dodec-2-enoyl-ACPNAD+ oxidoreductase (A-specific) (EC 1.3.1.9), no gene assigned.
- 11-methyl-dodecanoyl-ACP + proton + Malonyl-[acyl-carrier protein] => 13-methyl-3-oxo-tetra-decanoyl-ACP + acyl carrier protein + Carbon dioxide in the cytosol. 11-methyl-dodecanoyl-ACPmalonyl-[acyl-carrier-protein] C-acyltransferase (decarboxylating) (EC 2.3.1.41), encoded by g.32465.CDS.1122 and g.32465.CDS.1285.
- 13-methyl-3-oxo-tetra-decanoyl-ACP + proton + Nicotinamide adenine dinucleotide phosphate - reduced <=> 13-methyl-3-hydroxy-tetra-decanoyl-ACP + Nicotinamide adenine dinucleotide phosphate in the cytosol. 13-methyl-3-oxo-tetra-decanoyl-ACPNADP+ oxidoreductase (EC 1.1.1.100), encoded by g.32465.CDS.1067 or g.32465.CDS.2088 or g.32465.CDS.4231 or g.32465.CDS.2689 or g.32465.CDS.2154 or g.32465.CDS.4397 or g.32465.CDS.1930 or g.32465.CDS.1441.
- 13-methyl-3-hydroxy-tetra-decanoyl-ACP => 13-methyl-trans-tetra-dec-2-enoyl-ACP + Water in the cytosol. 13-methyl-3-hydroxy-tetra-decanoyl-ACP hydro-lyase (EC 4.2.1.59), no gene assigned.
- 13-methyl-trans-tetra-dec-2-enoyl-ACP + proton + Nicotinamide adenine dinucleotide - reduced => 13-methyl-tetra-decanoyl-ACP + Nicotinamide adenine dinucleotide in the cytosol. 13-methyl-trans-tetra-dec-2-enoyl-ACPNAD+ oxidoreductase (A-specific) (EC 1.3.1.9), no gene assigned.
- 13-methyl-tetra-decanoyl-ACP + proton + Malonyl-[acyl-carrier protein] => 15-methyl-3-oxo-hexa-decanoyl-ACP + acyl carrier protein + Carbon dioxide in the cytosol. 13-methyl-tetra-decanoyl-ACPmalonyl-[acyl-carrier-protein] C-acyltransferase (decarboxylating) (EC 2.3.1.41), encoded by g.32465.CDS.1285 and g.32465.CDS.1122.
- 15-methyl-3-oxo-hexa-decanoyl-ACP + proton + Nicotinamide adenine dinucleotide phosphate - reduced <=> 15-methyl-3-hydroxy-hexa-decanoyl-ACP + Nicotinamide adenine dinucleotide phosphate in the cytosol. 15-methyl-3-oxo-hexa-decanoyl-ACPNADP+ oxidoreductase (EC 1.1.1.100), encoded by g.32465.CDS.1441 or g.32465.CDS.1930 or g.32465.CDS.4397 or g.32465.CDS.2154 or g.32465.CDS.2689 or g.32465.CDS.4231 or g.32465.CDS.2088 or g.32465.CDS.1067.
- 15-methyl-3-hydroxy-hexa-decanoyl-ACP => 15-methyl-trans-hexa-dec-2-enoyl-ACP + Water in the cytosol. 15-methyl-3-hydroxy-hexa-decanoyl-ACP hydro-lyase (EC 4.2.1.59), no gene assigned.
- 15-methyl-trans-hexa-dec-2-enoyl-ACP + proton + Nicotinamide adenine dinucleotide - reduced => 15-methyl-hexa-decanoyl-ACP + Nicotinamide adenine dinucleotide in the cytosol. 15-methyl-trans-hexa-dec-2-enoyl-ACPNAD+ oxidoreductase (A-specific) (EC 1.3.1.9), no gene assigned.
- 2-methylbutanoyl-ACP,2-methylbutyryl-ACP + proton + Malonyl-[acyl-carrier protein] => 4-methyl-3-oxo-hexanoyl-ACP + acyl carrier protein + Carbon dioxide in the cytosol. 4-methyl-3-oxo-hexanoyl-ACPmalonyl-[acyl-carrier-protein] C-acyltransferase (decarboxylating) (EC 2.3.1.41), encoded by g.32465.CDS.1122 and g.32465.CDS.1285.
- 4-methyl-3-oxo-hexanoyl-ACP + proton + Nicotinamide adenine dinucleotide phosphate - reduced <=> 4-methyl-3-hydroxy-hexanoyl-ACP + Nicotinamide adenine dinucleotide phosphate in the cytosol. 4-methyl-3-oxo-hexanoyl-ACPNADP+ oxidoreductase (EC 1.1.1.100), encoded by g.32465.CDS.1067 or g.32465.CDS.2088 or g.32465.CDS.4231 or g.32465.CDS.2154 or g.32465.CDS.2689 or g.32465.CDS.4397 or g.32465.CDS.1930 or g.32465.CDS.1441.
- 4-methyl-3-hydroxy-hexanoyl-ACP => 4-methyl-trans-hex-2-enoyl-ACP + Water in the cytosol. 4-methyl-3-hydroxy-hexanoyl-ACP hydro-lyase (EC 4.2.1.59), no gene assigned.
- 4-methyl-trans-hex-2-enoyl-ACP + proton + Nicotinamide adenine dinucleotide - reduced => 4-methyl-hexanoyl-ACP + Nicotinamide adenine dinucleotide in the cytosol. 4-methyl-trans-hex-2-enoyl-ACPNAD+ oxidoreductase (A-specific) (EC 1.3.1.9), no gene assigned.
- 4-methyl-hexanoyl-ACP + proton + Malonyl-[acyl-carrier protein] => 6-methyl-3-oxo-octanoyl-ACP + acyl carrier protein + Carbon dioxide in the cytosol. 4-methyl-hexanoyl-ACPmalonyl-[acyl-carrier-protein] C-acyltransferase (decarboxylating) (EC 2.3.1.41), encoded by g.32465.CDS.1285 and g.32465.CDS.1122.
- 6-methyl-3-oxo-octanoyl-ACP + proton + Nicotinamide adenine dinucleotide phosphate - reduced <=> 6-methyl-3-hydroxy-octanoyl-ACP + Nicotinamide adenine dinucleotide phosphate in the cytosol. 6-methyl-3-oxo-octanoyl-ACPNADP+ oxidoreductase (EC 1.1.1.100), encoded by g.32465.CDS.1930 or g.32465.CDS.1441 or g.32465.CDS.2154 or g.32465.CDS.2689 or g.32465.CDS.4397 or g.32465.CDS.2088 or g.32465.CDS.4231 or g.32465.CDS.1067.
- 6-methyl-3-hydroxy-octanoyl-ACP => 6-methyl-trans-oct-2-enoyl-ACP + Water in the cytosol. 6-methyl-3-hydroxy-octanoyl-ACP hydro-lyase (EC 4.2.1.59), no gene assigned.
- 6-methyl-trans-oct-2-enoyl-ACP + proton + Nicotinamide adenine dinucleotide - reduced => 6-methyl-octanoyl-ACP + Nicotinamide adenine dinucleotide in the cytosol. 6-methyl-trans-oct-2-enoyl-ACPNAD+ oxidoreductase (A-specific) (EC 1.3.1.9), no gene assigned.
- 6-methyl-octanoyl-ACP + proton + Malonyl-[acyl-carrier protein] => 8-methyl-3-oxo-decanoyl-ACP + acyl carrier protein + Carbon dioxide in the cytosol. 6-methyl-octanoyl-ACPmalonyl-[acyl-carrier-protein] C-acyltransferase (decarboxylating) (EC 2.3.1.41), encoded by g.32465.CDS.1285 and g.32465.CDS.1122.
- 8-methyl-3-oxo-decanoyl-ACP + proton + Nicotinamide adenine dinucleotide phosphate - reduced <=> 8-methyl-3-hydroxy-decanoyl-ACP + Nicotinamide adenine dinucleotide phosphate in the cytosol. 8-methyl-3-oxo-decanoyl-ACPNADP+ oxidoreductase (EC 1.1.1.100), encoded by g.32465.CDS.2689 or g.32465.CDS.2154 or g.32465.CDS.4397 or g.32465.CDS.1930 or g.32465.CDS.1441 or g.32465.CDS.1067 or g.32465.CDS.2088 or g.32465.CDS.4231.
- 8-methyl-3-hydroxy-decanoyl-ACP => 8-methyl-trans-dec-2-enoyl-ACP + Water in the cytosol. 8-methyl-3-hydroxy-decanoyl-ACP hydro-lyase (EC 4.2.1.59), no gene assigned.
- 8-methyl-trans-dec-2-enoyl-ACP + proton + Nicotinamide adenine dinucleotide - reduced => 8-methyl-decanoyl-ACP + Nicotinamide adenine dinucleotide in the cytosol. 8-methyl-trans-dec-2-enoyl-ACPNAD+ oxidoreductase (A-specific) (EC 1.3.1.9), no gene assigned.
- 8-methyl-decanoyl-ACP + proton + Malonyl-[acyl-carrier protein] => 10-methyl-3-oxo-dodecanoyl-ACP + acyl carrier protein + Carbon dioxide in the cytosol. 8-methyl-decanoyl-ACPmalonyl-[acyl-carrier-protein] C-acyltransferase (decarboxylating) (EC 2.3.1.41), encoded by g.32465.CDS.1122 and g.32465.CDS.1285.
- 10-methyl-3-oxo-dodecanoyl-ACP + proton + Nicotinamide adenine dinucleotide phosphate - reduced <=> 10-methyl-3-hydroxy-dodecanoyl-ACP + Nicotinamide adenine dinucleotide phosphate in the cytosol. 10-methyl-3-oxo-dodecanoyl-ACPNADP+ oxidoreductase (EC 1.1.1.100), encoded by g.32465.CDS.1930 or g.32465.CDS.1441 or g.32465.CDS.2689 or g.32465.CDS.2154 or g.32465.CDS.4397 or g.32465.CDS.2088 or g.32465.CDS.4231 or g.32465.CDS.1067.
- 10-methyl-3-hydroxy-dodecanoyl-ACP => 10-methyl-trans-dodec-2-enoyl-ACP + Water in the cytosol. 10-methyl-3-hydroxy-dodecanoyl-ACP hydro-lyase (EC 4.2.1.59), no gene assigned.
- 10-methyl-trans-dodec-2-enoyl-ACP + proton + Nicotinamide adenine dinucleotide - reduced => 10-methyl-dodecanoyl-ACP + Nicotinamide adenine dinucleotide in the cytosol. 10-methyl-trans-dodec-2-enoyl-ACPNAD+ oxidoreductase (A-specific) (EC 1.3.1.9), no gene assigned.
- 10-methyl-dodecanoyl-ACP + proton + Malonyl-[acyl-carrier protein] => 12-methyl-3-oxo-tetra-decanoyl-ACP + acyl carrier protein + Carbon dioxide in the cytosol. 10-methyl-dodecanoyl-ACPmalonyl-[acyl-carrier-protein] C-acyltransferase (decarboxylating) (EC 2.3.1.41), encoded by g.32465.CDS.1285 and g.32465.CDS.1122.
- 12-methyl-3-oxo-tetra-decanoyl-ACP + proton + Nicotinamide adenine dinucleotide phosphate - reduced <=> 12-methyl-3-hydroxy-tetra-decanoyl-ACP + Nicotinamide adenine dinucleotide phosphate in the cytosol. 12-methyl-3-oxo-tetra-decanoyl-ACPNADP+ oxidoreductase (EC 1.1.1.100), encoded by g.32465.CDS.1067 or g.32465.CDS.4231 or g.32465.CDS.2088 or g.32465.CDS.4397 or g.32465.CDS.2154 or g.32465.CDS.2689 or g.32465.CDS.1441 or g.32465.CDS.1930.
- 12-methyl-3-hydroxy-tetra-decanoyl-ACP => 12-methyl-trans-tetra-dec-2-enoyl-ACP + Water in the cytosol. 12-methyl-3-hydroxy-tetra-decanoyl-ACP hydro-lyase (EC 4.2.1.59), no gene assigned.
- 12-methyl-trans-tetra-dec-2-enoyl-ACP + proton + Nicotinamide adenine dinucleotide - reduced => 12-methyl-tetra-decanoyl-ACP + Nicotinamide adenine dinucleotide in the cytosol. 12-methyl-trans-tetra-dec-2-enoyl-ACPNAD+ oxidoreductase (A-specific) (EC 1.3.1.9), no gene assigned.
- 12-methyl-tetra-decanoyl-ACP + proton + Malonyl-[acyl-carrier protein] => 14-methyl-3-oxo-hexa-decanoyl-ACP + acyl carrier protein + Carbon dioxide in the cytosol. 12-methyl-tetra-decanoyl-ACPmalonyl-[acyl-carrier-protein] C-acyltransferase (decarboxylating) (EC 2.3.1.41), encoded by g.32465.CDS.1122 and g.32465.CDS.1285.
- 14-methyl-3-oxo-hexa-decanoyl-ACP + proton + Nicotinamide adenine dinucleotide phosphate - reduced <=> 14-methyl-3-hydroxy-hexa-decanoyl-ACP + Nicotinamide adenine dinucleotide phosphate in the cytosol. 14-methyl-3-oxo-hexa-decanoyl-ACPNADP+ oxidoreductase (EC 1.1.1.100), encoded by g.32465.CDS.1441 or g.32465.CDS.1930 or g.32465.CDS.4397 or g.32465.CDS.2689 or g.32465.CDS.2154 or g.32465.CDS.4231 or g.32465.CDS.2088 or g.32465.CDS.1067.
- 14-methyl-3-hydroxy-hexa-decanoyl-ACP => 14-methyl-trans-hexa-dec-2-enoyl-ACP + Water in the cytosol. 14-methyl-3-hydroxy-hexa-decanoyl-ACP hydro-lyase (EC 4.2.1.59), no gene assigned.
- 14-methyl-trans-hexa-dec-2-enoyl-ACP + proton + Nicotinamide adenine dinucleotide - reduced => 14-methyl-hexa-decanoyl-ACP + Nicotinamide adenine dinucleotide in the cytosol. 14-methyl-trans-hexa-dec-2-enoyl-ACPNAD+ oxidoreductase (A-specific) (EC 1.3.1.9), no gene assigned.
- 4-methyl-pentanoyl-ACP + proton + Malonyl-[acyl-carrier protein] => 6-methyl-3-oxo-heptanoyl-ACP + acyl carrier protein + Carbon dioxide in the cytosol. 4-methyl-pentanoyl-ACPmalonyl-[acyl-carrier-protein] C-acyltransferase (decarboxylating) (EC 2.3.1.41), encoded by g.32465.CDS.1122 and g.32465.CDS.1285.
- 6-methyl-3-oxo-heptanoyl-ACP + proton + Nicotinamide adenine dinucleotide phosphate - reduced <=> 6-methyl-3-hydroxy-heptanoyl-ACP + Nicotinamide adenine dinucleotide phosphate in the cytosol. 6-methyl-3-oxo-heptanoyl-ACPNADP+ oxidoreductase (EC 1.1.1.100), encoded by g.32465.CDS.1067 or g.32465.CDS.2088 or g.32465.CDS.4231 or g.32465.CDS.2689 or g.32465.CDS.2154 or g.32465.CDS.4397 or g.32465.CDS.1930 or g.32465.CDS.1441.
- Butyryl-ACP (n-C4:0ACP) + proton + Malonyl-[acyl-carrier protein] => 3-Oxohexanoyl-[acyl-carrier protein] + acyl carrier protein + Carbon dioxide in the cytosol. 3-oxoacyl-[acyl-carrier-protein] synthase (n-C6:0) (EC 2.3.1.41), encoded by g.32465.CDS.1285 and g.32465.CDS.1122.
- 3-Oxohexanoyl-[acyl-carrier protein] + proton + Nicotinamide adenine dinucleotide phosphate - reduced <=> (R)-3-Hydroxyhexanoyl-[acyl-carrier protein] + Nicotinamide adenine dinucleotide phosphate in the cytosol. 3-oxoacyl-[acyl-carrier-protein] reductase (n-C6:0) (EC 1.1.1.100), encoded by g.32465.CDS.2088 or g.32465.CDS.4231 or g.32465.CDS.1067 or g.32465.CDS.1930 or g.32465.CDS.1441 or g.32465.CDS.2154 or g.32465.CDS.2689 or g.32465.CDS.4397.
- 6-methyl-heptanoyl-ACP + proton + Malonyl-[acyl-carrier protein] => 8-methyl-3-oxo-nonanoyl-ACP + acyl carrier protein + Carbon dioxide in the cytosol. 6-methyl-heptanoyl-ACPmalonyl-[acyl-carrier-protein] C-acyltransferase (decarboxylating) (EC 2.3.1.41), encoded by g.32465.CDS.1285 and g.32465.CDS.1122.
- 8-methyl-3-oxo-nonanoyl-ACP + proton + Nicotinamide adenine dinucleotide phosphate - reduced <=> 8-methyl-3-hydroxy-nonanoyl-ACP + Nicotinamide adenine dinucleotide phosphate in the cytosol. 8-methyl-3-oxo-nonanoyl-ACPNADP+ oxidoreductase (EC 1.1.1.100), encoded by g.32465.CDS.4397 or g.32465.CDS.2154 or g.32465.CDS.2689 or g.32465.CDS.1441 or g.32465.CDS.1930 or g.32465.CDS.1067 or g.32465.CDS.4231 or g.32465.CDS.2088.
- proton + Hexanoyl-ACP (n-C6:0ACP) + Malonyl-[acyl-carrier protein] => 3-Oxooctanoyl-[acyl-carrier protein] + acyl carrier protein + Carbon dioxide in the cytosol. 3-oxoacyl-[acyl-carrier-protein] synthase (n-C8:0) (EC 2.3.1.41), encoded by g.32465.CDS.1285 and g.32465.CDS.1122.
- 3-Oxooctanoyl-[acyl-carrier protein] + proton + Nicotinamide adenine dinucleotide phosphate - reduced <=> (R)-3-Hydroxyoctanoyl-[acyl-carrier protein] + Nicotinamide adenine dinucleotide phosphate in the cytosol. 3-oxoacyl-[acyl-carrier-protein] reductase (n-C8:0) (EC 1.1.1.100), encoded by g.32465.CDS.1067 or g.32465.CDS.4231 or g.32465.CDS.2088 or g.32465.CDS.4397 or g.32465.CDS.2154 or g.32465.CDS.2689 or g.32465.CDS.1441 or g.32465.CDS.1930.
- 8-methyl-nonanoyl-ACP + proton + Malonyl-[acyl-carrier protein] => 10-methyl-3-oxo-undecanoyl-ACP + acyl carrier protein + Carbon dioxide in the cytosol. 8-methyl-nonanoyl-ACPmalonyl-[acyl-carrier-protein] C-acyltransferase (decarboxylating) (EC 2.3.1.41), encoded by g.32465.CDS.1285 and g.32465.CDS.1122.
- 10-methyl-3-oxo-undecanoyl-ACP + proton + Nicotinamide adenine dinucleotide phosphate - reduced <=> 10-methyl-3-hydroxy-undecanoyl-ACP + Nicotinamide adenine dinucleotide phosphate in the cytosol. 10-methyl-3-oxo-undecanoyl-ACPNADP+ oxidoreductase (EC 1.1.1.100), encoded by g.32465.CDS.4397 or g.32465.CDS.2689 or g.32465.CDS.2154 or g.32465.CDS.1441 or g.32465.CDS.1930 or g.32465.CDS.1067 or g.32465.CDS.4231 or g.32465.CDS.2088.
- proton + Nicotinamide adenine dinucleotide - reduced + trans-3-cis-5-dodecenoyl-[acyl-carrier protein] => cis-dodec-5-enoyl-[acyl-carrier protein] (n-C12:1) + Nicotinamide adenine dinucleotide in the cytosol. enoyl-[acyl-carrier-protein] reductase (NADH) (n-C12:1) (EC 1.3.1.9), no gene assigned.
- (R)-3-hydroxybutanoyl-CoA(4-) <=> crotonoyl-CoA(4-) + Water in the cytosol. 3-hydroxyacyl-CoA ((R)-3-hydroxybutanoyl-CoA) (EC 4.2.1.55), encoded by g.32465.CDS.2505.
- ATP + Coenzyme A + tetradecanoate (n-C14:0) <=> AMP + Diphosphate + Tetradecanoyl-CoA (n-C14:0CoA) in the cytosol. fatty-acid--CoA ligase (tetradecanoate), encoded by g.32465.CDS.167 or g.32465.CDS.1542 or g.32465.CDS.3113 or g.32465.CDS.1562 or g.32465.CDS.1322.
- ATP + Coenzyme A + Hexadecanoate (n-C16:0) => AMP + Palmitoyl-CoA (n-C16:0CoA) + Diphosphate in the cytosol. C160 Fatty Acid Activation (EC 6.2.1.3), encoded by g.32465.CDS.1322 or g.32465.CDS.1562 or g.32465.CDS.1542 or g.32465.CDS.3113 or g.32465.CDS.167.
- ATP + Coenzyme A + Hexadecenoate (n-C16:1) <=> AMP + Hexadecenoyl-CoA (n-C16:1CoA) + Diphosphate in the cytosol. Fatty-Acid- Coenzyme A Ligase (Hexadecenoate), encoded by g.32465.CDS.1562 or g.32465.CDS.1322 or g.32465.CDS.167 or g.32465.CDS.1542 or g.32465.CDS.3113.
- ATP + Coenzyme A + octadecanoate (n-C18:0) => AMP + Diphosphate + Stearoyl-CoA (n-C18:0CoA) in the cytosol. C180 Fatty Acid Activation (EC 6.2.1.3), encoded by g.32465.CDS.1562 or g.32465.CDS.1322 or g.32465.CDS.167 or g.32465.CDS.1542 or g.32465.CDS.3113.
- ATP + Coenzyme A + octadecenoate (n-C18:1) => AMP + Octadecenoyl-CoA (n-C18:1CoA) + Diphosphate in the cytosol. C181 Fatty Acid Activation (EC 6.2.1.3), encoded by g.32465.CDS.167 or g.32465.CDS.1542 or g.32465.CDS.3113 or g.32465.CDS.1562 or g.32465.CDS.1322.
- ATP + Coenzyme A + Fatty acid (Anteiso-C15:0) <=> fa4coa,Anteiso-C15:0 CoA Anteisopentadecanoyl-CoA + AMP + Diphosphate in the cytosol. fatty-acid--CoA ligase (ANTEISO15) (EC 6.2.1.3), encoded by g.32465.CDS.1322 or g.32465.CDS.1562 or g.32465.CDS.3113 or g.32465.CDS.1542 or g.32465.CDS.167.
- ATP + Coenzyme A + Fatty acid (Anteiso-C17:0) <=> fa12coa,Anteiso-C17:0 CoA Anteisoheptadecanoyl-CoA + AMP + Diphosphate in the cytosol. fatty-acid--CoA ligase (ANTEISO17) (EC 6.2.1.3), encoded by g.32465.CDS.167 or g.32465.CDS.1542 or g.32465.CDS.3113 or g.32465.CDS.1562 or g.32465.CDS.1322.
- ATP + Coenzyme A + Fatty acid (Iso-C14:0) <=> AMP + fa1coa,Iso-C14:0 CoA Isotetradecanoyl-CoA + Diphosphate in the cytosol. fatty-acid--CoA ligase (ISO14) (EC 6.2.1.3), encoded by g.32465.CDS.1322 or g.32465.CDS.1562 or g.32465.CDS.1542 or g.32465.CDS.3113 or g.32465.CDS.167.
- ATP + Coenzyme A + Fatty acid (Iso-C15:0) <=> AMP + fa3coa,Iso-C15:0 CoA Isopentadecanoyl-CoA + Diphosphate in the cytosol. fatty-acid--CoA ligase (ISO15) (EC 6.2.1.3), encoded by g.32465.CDS.1562 or g.32465.CDS.1322 or g.32465.CDS.167 or g.32465.CDS.1542 or g.32465.CDS.3113.
- ATP + Coenzyme A + Fatty acid (iso-C16:0) <=> AMP + fa6coa,Iso-C16:0 CoA Isohexadecanoyl-CoA + Diphosphate in the cytosol. fatty-acid--CoA ligase (ISO16) (EC 6.2.1.3), encoded by g.32465.CDS.1562 or g.32465.CDS.1322 or g.32465.CDS.167 or g.32465.CDS.3113 or g.32465.CDS.1542.
- ATP + Coenzyme A + Fatty acid (Iso-C17:0) <=> AMP + fa11coa, Iso-C17:0 CoA Isoheptadecanoyl-CoA + Diphosphate in the cytosol. fatty-acid--CoA ligase (ISO17) (EC 6.2.1.3), encoded by g.32465.CDS.3113 or g.32465.CDS.1542 or g.32465.CDS.167 or g.32465.CDS.1322 or g.32465.CDS.1562.
- Acetoacetyl-CoA + proton + Nicotinamide adenine dinucleotide - reduced <=> (S)-3-hydroxybutanoyl-CoA(4-) + Nicotinamide adenine dinucleotide in the cytosol. 3-hydroxyacyl-CoA dehydrogenase (acetoacetyl-CoA) (EC 1.1.1.35), encoded by (g.32465.CDS.2376 and unknown gene) or g.32465.CDS.2376.
- 3-Oxohexanoyl-CoA + proton + Nicotinamide adenine dinucleotide - reduced <=> (S)-3-Hydroxyhexanoyl-CoA + Nicotinamide adenine dinucleotide in the cytosol. 3-hydroxyacyl-CoA dehydrogenase (3-oxohexanoyl-CoA) (EC 1.1.1.35), encoded by (unknown gene and g.32465.CDS.2376) or g.32465.CDS.2376.
- 3-Oxooctanoyl-CoA + proton + Nicotinamide adenine dinucleotide - reduced <=> (S)-3-Hydroxyoctanoyl-CoA + Nicotinamide adenine dinucleotide in the cytosol. 3-hydroxyacyl-CoA dehydrogenase (3-oxooctanoyl-CoA) (EC 1.1.1.35), encoded by (g.32465.CDS.2376 and unknown gene) or g.32465.CDS.2376.
- 3-Oxodecanoyl-CoA + proton + Nicotinamide adenine dinucleotide - reduced <=> (S)-3-Hydroxydecanoyl-CoA + Nicotinamide adenine dinucleotide in the cytosol. 3-hydroxyacyl-CoA dehydrogenase (3-oxodecanoyl-CoA) (EC 1.1.1.35), encoded by (unknown gene and g.32465.CDS.2376) or g.32465.CDS.2376.
- 3-Oxododecanoyl-CoA + proton + Nicotinamide adenine dinucleotide - reduced <=> (S)-3-Hydroxydodecanoyl-CoA + Nicotinamide adenine dinucleotide in the cytosol. 3-hydroxyacyl-CoA dehydrogenase (3-oxododecanoyl-CoA) (EC 1.1.1.35), encoded by (g.32465.CDS.2376 and unknown gene) or g.32465.CDS.2376.
- 3-Oxotetradecanoyl-CoA + proton + Nicotinamide adenine dinucleotide - reduced <=> (S)-3-Hydroxytetradecanoyl-CoA + Nicotinamide adenine dinucleotide in the cytosol. 3-hydroxyacyl-CoA dehydrogenase (3-oxotetradecanoyl-CoA) (EC 1.1.1.35), encoded by (g.32465.CDS.2376 and unknown gene) or g.32465.CDS.2376.
- 3-oxopalmitoyl-CoA(4-) + proton + Nicotinamide adenine dinucleotide - reduced <=> (S)-3-Hydroxyhexadecanoyl-CoA + Nicotinamide adenine dinucleotide in the cytosol. 3-hydroxyacyl-CoA dehydrogenase (3-oxohexadecanoyl-CoA) (EC 1.1.1.35), encoded by (unknown gene and g.32465.CDS.2376) or g.32465.CDS.2376.
- (2S,3S)-3-hydroxy-2-methylbutanoyl-CoA(4-) + Nicotinamide adenine dinucleotide <=> 2-methylacetoacetyl-CoA(4-) + proton + Nicotinamide adenine dinucleotide - reduced in the cytosol. 3-hydroxyacyl-CoA dehydrogenase (2-Methylacetoacetyl-CoA) (EC 1.1.1.35), encoded by (g.32465.CDS.2376 and unknown gene) or g.32465.CDS.2376.
- (3S)-3-Hydroxyadipyl-CoA + Nicotinamide adenine dinucleotide => proton + Nicotinamide adenine dinucleotide - reduced + 3-Oxoadipyl-CoA in the cytosol. 3-hydroxyadipyl-CoA dehydrogenase (NADH) (EC 1.1.1.35), encoded by (g.32465.CDS.2376 and unknown gene) or g.32465.CDS.2376.
- Acetyl-ACP + proton + Malonyl-[acyl-carrier protein] => acyl carrier protein + Acetoacetyl-ACP + Carbon dioxide in the cytosol. beta-ketoacyl-ACP synthase (EC 2.3.1.41), encoded by g.32465.CDS.1285 and g.32465.CDS.1122.
- Acetoacetyl-ACP + proton + Nicotinamide adenine dinucleotide phosphate - reduced <=> (3R)-3-Hydroxyacyl-[acyl-carrier protein] + Nicotinamide adenine dinucleotide phosphate in the cytosol. 3-oxoacyl-[acyl-carrier-protein] reductase (n-C4:0) (EC 1.1.1.100), encoded by g.32465.CDS.4397 or g.32465.CDS.2689 or g.32465.CDS.2154 or g.32465.CDS.1441 or g.32465.CDS.1930 or g.32465.CDS.1067 or g.32465.CDS.4231 or g.32465.CDS.2088.

Genes: g.32465.CDS.2154, g.32465.CDS.2689, g.32465.CDS.4397, g.32465.CDS.1930, g.32465.CDS.1441, g.32465.CDS.1067, g.32465.CDS.2088, g.32465.CDS.4231, g.32465.CDS.1285, g.32465.CDS.1122, g.32465.CDS.2505, g.32465.CDS.167, g.32465.CDS.1542, g.32465.CDS.3113, g.32465.CDS.1562, g.32465.CDS.1322, g.32465.CDS.2376